Bacterial secretion system - Brucella sp. 09RB8471
KEGG pathway brj03070
Organism: Brucella sp. 09RB8471 (Prokaryotes > Bacteria > Alphaproteobacteria > Brucella)
The steps and any description are KEGG's general ones. This genome's genes are matched to them by orthology.
Class: Environmental Information Processing > Membrane transport

[Genes]
BKD03_16485: transporter [K12340]
BKD03_06495: protein translocase subunit SecDF [K12257]
BKD03_15520: protein translocase subunit SecDF [K12257]
BKD03_15890: preprotein translocase subunit SecE [K03073]
BKD03_16415: preprotein translocase subunit SecG [K03075]
BKD03_16060: preprotein translocase subunit SecY [K03076]
BKD03_06500: immunogenic membrane protein YajC [K03210]
BKD03_05715: membrane protein insertase YidC [K03217]
BKD03_12120: preprotein translocase subunit SecA [K03070; EC 7.4.2.8]
BKD03_12175: signal recognition particle-docking protein FtsY [K03110]
BKD03_11425: protein-export chaperone SecB [K03071]
BKD03_12730: signal recognition particle protein [K03106; EC 3.6.5.4]
tatA (BKD03_06540): protein translocase TatA [K03116]
BKD03_06535: twin arginine-targeting protein translocase TatB [K03117]
BKD03_06530: twin arginine-targeting protein translocase TatC [K03118]
BKD03_01130: lytic transglycosylase [K03194]
BKD03_01125: type IV secretion system protein VirB2 [K03197]
BKD03_01120: type IV secretion system protein virB3 [K03198]
BKD03_01110: P-type DNA transfer protein VirB5 [K03200]
BKD03_01100: type IV secretion system protein VirB7 [K03202]
BKD03_01090: P-type conjugative transfer protein VirB9 [K03204]
BKD03_01105: conjugal transfer protein TraH [K03201]
BKD03_01095: conjugal transfer protein TraJ [K03203]
BKD03_01085: type IV secretion system protein VirB10 [K03195]
BKD03_01115: type IV secretion protein C [K03199; EC 7.4.2.8]
BKD03_01080: P-type DNA transfer ATPase VirB11 [K03196; EC 7.4.2.8]
